Model Exported from COBRA Toolbox (emilpaulitz/PCM): Reactions with no subsystem (part 3 of 3)
Organism: an organism or community that the file does not name
669 reactions and 518 genes.

reaction | equation | compartment | EC | gene rule | PMID
usage_prot_G00978 | prot_pool → prot_G00978 | chloroplast | - | ATCol_0_4G37060 | -
usage_prot_G00988 | prot_pool → prot_G00988 | chloroplast | - | ATCol_0_4G42120 | -
usage_prot_G00998 | prot_pool → prot_G00998 | chloroplast | - | ATCol_0_4G20570 | -
usage_prot_G01007 | prot_pool → prot_G01007 | chloroplast | - | ATCol_0_4G44080 | -
usage_prot_G01011 | prot_pool → prot_G01011 | chloroplast | - | ATCol_0_4G45410 | -
usage_prot_G01018 | prot_pool → prot_G01018 | chloroplast | - | ATCol_0_4G49310 | -
usage_prot_G01022 | prot_pool → prot_G01022 | chloroplast | - | ATCol_0_4G16500 | -
usage_prot_G01026 | prot_pool → prot_G01026 | chloroplast | - | ATCol_0_4G49800 | -
usage_prot_G01034 | prot_pool → prot_G01034 | chloroplast | - | ATCol_0_4G38770 | -
usage_prot_G01038 | prot_pool → prot_G01038 | chloroplast | - | ATCol_0_4G26410 | -
usage_prot_G01043 | prot_pool → prot_G01043 | chloroplast | - | ATCol_0_4G32690 | -
usage_prot_G01049 | prot_pool → prot_G01049 | chloroplast | - | ATCol_0_4G17650 | -
usage_prot_G01054 | prot_pool → prot_G01054 | chloroplast | - | ATCol_0_4G45800 | -
usage_prot_G01059 | prot_pool → prot_G01059 | chloroplast | - | ATCol_0_4G41060 | -
usage_prot_G01060 | prot_pool → prot_G01060 | chloroplast | - | ATCol_0_4G33740 | -
usage_prot_G01064 | prot_pool → prot_G01064 | chloroplast | - | ATCol_0_4G36430 | -
usage_prot_G01070 | prot_pool → prot_G01070 | chloroplast | - | ATCol_0_4G47340 | -
usage_prot_G01074 | prot_pool → prot_G01074 | chloroplast | - | ATCol_0_4G40080 | -
usage_prot_G01076 | prot_pool → prot_G01076 | chloroplast | - | ATCol_0_4G32380 | -
usage_prot_G01077 | prot_pool → prot_G01077 | chloroplast | - | ATCol_0_4G46620 | -
usage_prot_G01080 | prot_pool → prot_G01080 | chloroplast | - | ATCol_0_4G15280 | -
usage_prot_G01085 | prot_pool → prot_G01085 | chloroplast | - | ATCol_0_4G38250 | -
usage_prot_G01089 | prot_pool → prot_G01089 | chloroplast | - | ATCol_0_4G49940 | -
usage_prot_G01094 | prot_pool → prot_G01094 | chloroplast | - | ATCol_0_4G38420 | -
usage_prot_G01099 | prot_pool → prot_G01099 | chloroplast | - | ATCol_0_4G24230 | -
usage_prot_G01100 | prot_pool → prot_G01100 | chloroplast | - | ATCol_0_4G19470 | -
usage_prot_G01102 | prot_pool → prot_G01102 | chloroplast | - | ATCol_0_4G24800 | -
usage_prot_G01103 | prot_pool → prot_G01103 | chloroplast | - | ATCol_0_4G18160 | -
usage_prot_G01108 | prot_pool → prot_G01108 | chloroplast | - | ATCol_0_4G44520 | -
usage_prot_G01109 | prot_pool → prot_G01109 | chloroplast | - | ATCol_0_4G34540 | -
usage_prot_G01112 | prot_pool → prot_G01112 | chloroplast | - | ATCol_0_4G36200 | -
usage_prot_G01123 | prot_pool → prot_G01123 | chloroplast | - | ATCol_0_4G31180 | -
usage_prot_G01140 | prot_pool → prot_G01140 | chloroplast | - | ATCol_0_4G27090 | -
usage_prot_G01142 | prot_pool → prot_G01142 | chloroplast | - | ATCol_0_4G45240 | -
usage_prot_G01143 | prot_pool → prot_G01143 | chloroplast | - | ATCol_0_4G26110 | -
usage_prot_G01145 | prot_pool → prot_G01145 | chloroplast | - | ATCol_0_4G18900 | -
usage_prot_G01146 | prot_pool → prot_G01146 | chloroplast | - | ATCol_0_4G49700 | -
usage_prot_G01147 | prot_pool → prot_G01147 | chloroplast | - | ATCol_0_4G50790 | -
usage_prot_G01153 | prot_pool → prot_G01153 | chloroplast | - | ATCol_0_4G44710 | -
usage_prot_G01164 | prot_pool → prot_G01164 | chloroplast | - | ATCol_0_5G29040 | -
usage_prot_G01171 | prot_pool → prot_G01171 | chloroplast | - | ATCol_0_5G41830 | -
usage_prot_G01177 | prot_pool → prot_G01177 | chloroplast | - | ATCol_0_5G14150 | -
usage_prot_G01178 | prot_pool → prot_G01178 | chloroplast | - | ATCol_0_5G20750 | -
usage_prot_G01180 | prot_pool → prot_G01180 | chloroplast | - | ATCol_0_5G24300 | -
usage_prot_G01184 | prot_pool → prot_G01184 | chloroplast | - | ATCol_0_5G20620 | -
usage_prot_G01189 | prot_pool → prot_G01189 | chloroplast | - | ATCol_0_5G61230 | -
usage_prot_G01190 | prot_pool → prot_G01190 | chloroplast | - | ATCol_0_5G35030 | -
usage_prot_G01192 | prot_pool → prot_G01192 | chloroplast | - | ATCol_0_5G22690 | -
usage_prot_G01195 | prot_pool → prot_G01195 | chloroplast | - | ATCol_0_5G13530 | -
usage_prot_G01204 | prot_pool → prot_G01204 | chloroplast | - | ATCol_0_5G12340 | -
usage_prot_G01209 | prot_pool → prot_G01209 | chloroplast | - | ATCol_0_5G34880 | -
usage_prot_G01216 | prot_pool → prot_G01216 | chloroplast | - | ATCol_0_5G55140 | -
usage_prot_G01220 | prot_pool → prot_G01220 | chloroplast | - | ATCol_0_5G58700 | -
ATP:Sedoheptulose 7-phosphate 1-phosphotransferase | Adenosine 5-triphosphate + Sedoheptulose 7-phosphate + 0.0380345 prot_G01220 → Adenosine 5-diphosphate + H+, proton + Sedoheptulose 1,7-bisphosphate | chloroplast | 2.7.1.11 | ATCol_0_5G58700 | -
usage_prot_G01222 | prot_pool → prot_G01222 | chloroplast | - | ATCol_0_5G36970 | -
usage_prot_G01224 | prot_pool → prot_G01224 | chloroplast | - | ATCol_0_5G25630 | -
usage_prot_G01230 | prot_pool → prot_G01230 | chloroplast | - | ATCol_0_5G10200 | -
usage_prot_G01236 | prot_pool → prot_G01236 | chloroplast | - | ATCol_0_5G14160 | -
usage_prot_G01238 | prot_pool → prot_G01238 | chloroplast | - | ATCol_0_5G58530 | -
usage_prot_G01244 | prot_pool → prot_G01244 | chloroplast | - | ATCol_0_5G46200 | -
usage_prot_G01249 | prot_pool → prot_G01249 | chloroplast | - | ATCol_0_5G60990 | -
usage_prot_G01258 | prot_pool → prot_G01258 | chloroplast | - | ATCol_0_5G34570 | -
usage_prot_G01259 | prot_pool → prot_G01259 | chloroplast | - | ATCol_0_5G23570 | -
usage_prot_G01261 | prot_pool → prot_G01261 | chloroplast | - | ATCol_0_5G50220 | -
usage_prot_G01269 | prot_pool → prot_G01269 | chloroplast | - | ATCol_0_5G63940 | -
usage_prot_G01270 | prot_pool → prot_G01270 | chloroplast | - | ATCol_0_5G27810 | -
usage_prot_G01271 | prot_pool → prot_G01271 | chloroplast | - | ATCol_0_5G22020 | -
usage_prot_G01274 | prot_pool → prot_G01274 | chloroplast | - | ATCol_0_5G21860 | -
usage_prot_G01285 | prot_pool → prot_G01285 | chloroplast | - | ATCol_0_5G30430 | -
usage_prot_G01295 | prot_pool → prot_G01295 | chloroplast | - | ATCol_0_5G51760 | -
usage_prot_G01303 | prot_pool → prot_G01303 | chloroplast | - | ATCol_0_5G60300 | -
usage_prot_G01307 | prot_pool → prot_G01307 | chloroplast | - | ATCol_0_5G63490 | -
usage_prot_G01309 | prot_pool → prot_G01309 | chloroplast | - | ATCol_0_5G40750 | -
usage_prot_G01310 | prot_pool → prot_G01310 | chloroplast | - | ATCol_0_5G50560 | -
usage_prot_G01323 | prot_pool → prot_G01323 | chloroplast | - | ATCol_0_5G29050 | -
usage_prot_G01324 | prot_pool → prot_G01324 | chloroplast | - | ATCol_0_5G51060 | -
usage_prot_G01329 | prot_pool → prot_G01329 | chloroplast | - | ATCol_0_5G30300 | -
usage_prot_G01330 | prot_pool → prot_G01330 | chloroplast | - | ATCol_0_5G63370 | -
usage_prot_G01333 | prot_pool → prot_G01333 | chloroplast | - | ATCol_0_5G44000 | -
usage_prot_G01336 | prot_pool → prot_G01336 | chloroplast | - | ATCol_0_5G16620 | -
usage_prot_G01337 | prot_pool → prot_G01337 | chloroplast | - | ATCol_0_5G55520 | -
usage_prot_G01339 | prot_pool → prot_G01339 | chloroplast | - | ATCol_0_5G26180 | -
usage_prot_G01344 | prot_pool → prot_G01344 | chloroplast | - | ATCol_0_5G63150 | -
usage_prot_G01348 | prot_pool → prot_G01348 | chloroplast | - | ATCol_0_5G63090 | -
usage_prot_G01354 | prot_pool → prot_G01354 | chloroplast | - | ATCol_0_5G35590 | -
usage_prot_G01358 | prot_pool → prot_G01358 | chloroplast | - | ATCol_0_5G49490 | -
usage_prot_G01360 | prot_pool → prot_G01360 | chloroplast | - | ATCol_0_5G18040 | -
usage_prot_G01364 | prot_pool → prot_G01364 | chloroplast | - | ATCol_0_5G54300 | -
usage_prot_G01366 | prot_pool → prot_G01366 | chloroplast | - | ATCol_0_5G55590 | -
usage_prot_G01371 | prot_pool → prot_G01371 | chloroplast | - | ATCol_0_5G36960 | -
usage_prot_G01374 | prot_pool → prot_G01374 | chloroplast | - | ATCol_0_5G28690 | -
usage_prot_G01385 | prot_pool → prot_G01385 | chloroplast | - | ATCol_0_5G61810 | -
usage_prot_G01394 | prot_pool → prot_G01394 | chloroplast | - | ATCol_0_5G18740 | -
usage_prot_G01401 | prot_pool → prot_G01401 | chloroplast | - | ATCol_0_5G48020 | -
usage_prot_G01406 | prot_pool → prot_G01406 | chloroplast | - | ATCol_0_5G23530 | -
usage_prot_G01415 | prot_pool → prot_G01415 | chloroplast | - | ATCol_0_5G44330 | -
usage_prot_G01416 | prot_pool → prot_G01416 | chloroplast | - | ATCol_0_5G23380 | -
usage_prot_G01420 | prot_pool → prot_G01420 | chloroplast | - | ATCol_0_5G42580 | -
usage_prot_G01430 | prot_pool → prot_G01430 | chloroplast | - | ATCol_0_5G20450 | -
usage_prot_G01432 | prot_pool → prot_G01432 | chloroplast | - | ATCol_0_5G21110 | -
usage_prot_G01436 | prot_pool → prot_G01436 | chloroplast | - | ATCol_0_5G59820 | -
usage_prot_G01439 | prot_pool → prot_G01439 | chloroplast | - | ATCol_0_5G52320 | -
usage_prot_G01453 | prot_pool → prot_G01453 | chloroplast | - | ATCol_0_5G17080 | -
usage_prot_G01460 | prot_pool → prot_G01460 | chloroplast | - | ATCol_0_5G41800 | -
usage_prot_G01465 | prot_pool → prot_G01465 | chloroplast | - | ATCol_0_5G23370 | -
usage_prot_G01470 | prot_pool → prot_G01470 | chloroplast | - | ATCol_0_5G20460 | -
usage_prot_G01481 | prot_pool → prot_G01481 | chloroplast | - | ATCol_0_5G60520 | -
usage_prot_G01482 | prot_pool → prot_G01482 | chloroplast | - | ATCol_0_5G12860 | -
usage_prot_G01488 | prot_pool → prot_G01488 | chloroplast | - | ATCol_0_5G20950 | -
usage_prot_G01489 | prot_pool → prot_G01489 | chloroplast | - | ATCol_0_5G13240 | -
usage_prot_G01492 | prot_pool → prot_G01492 | chloroplast | - | ATCol_0_5G34650 | -
usage_prot_G01495 | prot_pool → prot_G01495 | chloroplast | - | ATCol_0_5G17560 | -
usage_prot_G01505 | prot_pool → prot_G01505 | chloroplast | - | ATCol_0_5G25010 | -
usage_prot_G01507 | prot_pool → prot_G01507 | chloroplast | - | ATCol_0_5G19620 | -
usage_prot_O03042 | prot_pool → prot_O03042 | chloroplast | - | AtCg00490 | -
usage_prot_O04921 | prot_pool → prot_O04921 | chloroplast | - | At2g30390 | -
usage_prot_O22229 | prot_pool → prot_O22229 | chloroplast | - | At2g41680 | -
usage_prot_O22682 | prot_pool → prot_O22682 | chloroplast | - | At3g03630 | -
usage_prot_O23141 | prot_pool → prot_O23141 | chloroplast | - | At4g34710 | -
usage_prot_O23247 | prot_pool → prot_O23247 | chloroplast | - | At4g26300 | -
usage_prot_O23324 | prot_pool → prot_O23324 | chloroplast | - | At4g14680 | -
usage_prot_O23553 | prot_pool → prot_O23553 | chloroplast | - | At4g17090 | -
usage_prot_O48593 | prot_pool → prot_O48593 | chloroplast | - | At4g17300 | -
usage_prot_O48741 | prot_pool → prot_O48741 | chloroplast | - | At1g03630 | -
usage_prot_O48782 | prot_pool → prot_O48782 | chloroplast | - | At2g26670 | -
usage_prot_O49196 | prot_pool → prot_O49196 | chloroplast | - | At4g39940 | -
usage_prot_O49203 | prot_pool → prot_O49203 | chloroplast | - | At4g11010 | -
usage_prot_O49675 | prot_pool → prot_O49675 | chloroplast | - | At4g19170 | -
R07510 | 15-cis-Phytoene + 2 Plastoquinone-9 + 0.213795 prot_O49675 → 9,9'-dicis-zeta-Carotene + 2 Plastoquinol-9 | chloroplast | 1.14.99.- | At4g19170 | -
usage_prot_O64903 | prot_pool → prot_O64903 | chloroplast | - | At5g63310 | -
usage_prot_O65572 | prot_pool → prot_O65572 | chloroplast | - | At3g63520 | -
R07510 | 15-cis-Phytoene + 2 Plastoquinone-9 + 0.625033 prot_O65572 → 9,9'-dicis-zeta-Carotene + 2 Plastoquinol-9 | chloroplast | 1.14.99.- | At3g63520 | -
usage_prot_O82392 | prot_pool → prot_O82392 | chloroplast | - | At2g29630 | -
usage_prot_P0DI07 | prot_pool → prot_P0DI07 | chloroplast | - | At1g71920 | -
usage_prot_P21218 | prot_pool → prot_P21218 | chloroplast | - | At4g27440 | -
usage_prot_P25853 | prot_pool → prot_P25853 | chloroplast | - | At4g15210 | -
usage_prot_P31166 | prot_pool → prot_P31166 | chloroplast | - | At1g27450 | -
usage_prot_P32068 | prot_pool → prot_P32068 | chloroplast | - | At5g05730 | -
usage_prot_P32069 | prot_pool → prot_P32069 | chloroplast | - | At2g29690 | -
usage_prot_P34802 | prot_pool → prot_P34802 | chloroplast | - | At4g36810 | -
usage_prot_P37271 | prot_pool → prot_P37271 | chloroplast | - | At5g17230 | -
geranylgeranyl-diphosphate:geranylgeranyl-diphosphate geranylgeranyltransferase | 2 Geranylgeranyl_diphosphate + 248.688 prot_P37271 → 2 Diphosphate, Pyrophosphate + all-trans-Phytoene | chloroplast | 2.5.1.32 | At5g17230 | -
usage_prot_P42043 | prot_pool → prot_P42043 | chloroplast | - | At5g26030 | -
usage_prot_P46248 | prot_pool → prot_P46248 | chloroplast | - | At4g31990 | -
usage_prot_P46416 | prot_pool → prot_P46416 | chloroplast | - | At5g27380 | -
usage_prot_P46644 | prot_pool → prot_P46644 | chloroplast | - | At5g11520 | -
usage_prot_P47999 | prot_pool → prot_P47999 | chloroplast | - | At2g43750 | -
usage_prot_P52422 | prot_pool → prot_P52422 | chloroplast | - | At1g31220 | -
usage_prot_P53780 | prot_pool → prot_P53780 | chloroplast | - | At3g57050 | -
usage_prot_P55217 | prot_pool → prot_P55217 | chloroplast | - | At3g01120 | -
usage_prot_P55230 | prot_pool → prot_P55230 | chloroplast | - | At1g27680 | -
usage_prot_P56761 | prot_pool → prot_P56761 | chloroplast | - | AtCg00270 | -
usage_prot_P56765 | prot_pool → prot_P56765 | chloroplast | - | AtCg00500 | -
usage_prot_P56766 | prot_pool → prot_P56766 | chloroplast | - | AtCg00350 | -
usage_prot_P56767 | prot_pool → prot_P56767 | chloroplast | - | AtCg00340 | -
usage_prot_P56768 | prot_pool → prot_P56768 | chloroplast | - | AtCg00510 | -
usage_prot_P56769 | prot_pool → prot_P56769 | chloroplast | - | AtCg00630 | -
usage_prot_P56777 | prot_pool → prot_P56777 | chloroplast | - | AtCg00680 | -
usage_prot_P56778 | prot_pool → prot_P56778 | chloroplast | - | AtCg00280 | -
usage_prot_P56779 | prot_pool → prot_P56779 | chloroplast | - | AtCg00580 | -
usage_prot_P56780 | prot_pool → prot_P56780 | chloroplast | - | AtCg00710 | -
usage_prot_P56781 | prot_pool → prot_P56781 | chloroplast | - | AtCg00550 | -
usage_prot_P56782 | prot_pool → prot_P56782 | chloroplast | - | AtCg00070 | -
usage_prot_P56790 | prot_pool → prot_P56790 | chloroplast | - | AtCg00300 | -
usage_prot_P60129 | prot_pool → prot_P60129 | chloroplast | - | AtCg00560 | -
usage_prot_P61839 | prot_pool → prot_P61839 | chloroplast | - | AtCg00690 | -
usage_prot_P62090 | prot_pool → prot_P62090 | chloroplast | - | AtCg01060 | -
usage_prot_P62095 | prot_pool → prot_P62095 | chloroplast | - | AtCg00570 | -
usage_prot_P62100 | prot_pool → prot_P62100 | chloroplast | - | AtCg00080 | -
usage_prot_P62109 | prot_pool → prot_P62109 | chloroplast | - | AtCg00220 | -
usage_prot_P62113 | prot_pool → prot_P62113 | chloroplast | - | AtCg00700 | -
usage_prot_P83755 | prot_pool → prot_P83755 | chloroplast | - | AtCg00020 | -
usage_prot_P93740 | prot_pool → prot_P93740 | chloroplast | - | At2g42070 | -
usage_prot_P93832 | prot_pool → prot_P93832 | chloroplast | - | At1g80560 | -
usage_prot_P93836 | prot_pool → prot_P93836 | chloroplast | - | At1g06570 | -
usage_prot_Q00917 | prot_pool → prot_Q00917 | chloroplast | - | At5g49190 | -
usage_prot_Q0WUA3 | prot_pool → prot_Q0WUA3 | chloroplast | - | At1g60600 | -
usage_prot_Q0WWW9 | prot_pool → prot_Q0WWW9 | chloroplast | - | At5g59250 | -
usage_prot_Q15KI9 | prot_pool → prot_Q15KI9 | chloroplast | - | At1g68890/At1g68900 | -
usage_prot_Q1ACB3 | prot_pool → prot_Q1ACB3 | chloroplast | - | At3g11945 | -
usage_prot_Q1H537 | prot_pool → prot_Q1H537 | chloroplast | - | At5g18660 | -
usage_prot_Q38802 | prot_pool → prot_Q38802 | chloroplast | - | At4g02780 | -
usage_prot_Q38814 | prot_pool → prot_Q38814 | chloroplast | - | At5g54770 | -
usage_prot_Q38932 | prot_pool → prot_Q38932 | chloroplast | - | At5g57030 | -
usage_prot_Q38933 | prot_pool → prot_Q38933 | chloroplast | - | At3g10230 | -
usage_prot_Q39101 | prot_pool → prot_Q39101 | chloroplast | - | At5g01600 | -
usage_prot_Q39249 | prot_pool → prot_Q39249 | chloroplast | - | At1g08550 | -
violaxanthin:ascorbate oxidoreductase | 2 Ascorbate + Violaxanthin + 0.0157742 prot_Q39249 → 2 H2O, water + 2 Dehydroascorbate + Zeaxanthin | chloroplast | 1.23.5.1 | At1g08550 | -
usage_prot_Q3ED65 | prot_pool → prot_Q3ED65 | chloroplast | - | At1g23360 | -
usage_prot_Q3KTM0 | prot_pool → prot_Q3KTM0 | chloroplast | - | At5g49740 | -
Fe2+:NAD+ oxidoreductase; | Nicotinamide adenine dinucleotide - reduced + 2 Fe3+ + 1.73099 prot_Q3KTM0 → H+, proton + 2 Fe2+ + Nicotinamide adenine dinucleotide | chloroplast | 1.16.1.7 | At5g49740 | -
usage_prot_Q42536 | prot_pool → prot_Q42536 | chloroplast | - | At5g54190 | -
usage_prot_Q42561 | prot_pool → prot_Q42561 | chloroplast | - | At3g25110 | -
usage_prot_Q42601 | prot_pool → prot_Q42601 | chloroplast | - | At1g29900 | -
usage_prot_Q43295 | prot_pool → prot_Q43295 | chloroplast | - | At2g14750 | -
usage_prot_Q43870 | prot_pool → prot_Q43870 | chloroplast | - | At1g19920 | -
usage_prot_Q56X52 | prot_pool → prot_Q56X52 | chloroplast | - | At4g22260 | -
usage_prot_Q56Y42 | prot_pool → prot_Q56Y42 | chloroplast | - | At5g53580 | -
usage_prot_Q5M731 | prot_pool → prot_Q5M731 | chloroplast | - | At1g22940 | -
usage_prot_Q66WT5 | prot_pool → prot_Q66WT5 | chloroplast | - | At4g11910 | -
usage_prot_Q6NPM8 | prot_pool → prot_Q6NPM8 | chloroplast | - | At4g39120 | -
usage_prot_Q76FS5 | prot_pool → prot_Q76FS5 | chloroplast | - | At1g17050 | -
usage_prot_Q7X9V3 | prot_pool → prot_Q7X9V3 | chloroplast | - | At1g32070 | -
usage_prot_Q7XA78 | prot_pool → prot_Q7XA78 | chloroplast | - | At1g03055 | -
usage_prot_Q7XJM2 | prot_pool → prot_Q7XJM2 | chloroplast | - | At2g44990 | -
usage_prot_Q84JF0 | prot_pool → prot_Q84JF0 | chloroplast | - | At5g67520 | -
usage_prot_Q84JF4 | prot_pool → prot_Q84JF4 | chloroplast | - | At2g22910 | -
usage_prot_Q84R11 | prot_pool → prot_Q84R11 | chloroplast | - | At3g17470 | -
usage_prot_Q84UV0 | prot_pool → prot_Q84UV0 | chloroplast | - | At1g61680 | -
usage_prot_Q8GUN2 | prot_pool → prot_Q8GUN2 | chloroplast | - | At3g56490 | -
usage_prot_Q8GXR9 | prot_pool → prot_Q8GXR9 | chloroplast | - | At5g08740 | -
usage_prot_Q8L493 | prot_pool → prot_Q8L493 | chloroplast | - | At5g57850 | -
usage_prot_Q8L762 | prot_pool → prot_Q8L762 | chloroplast | - | At2g32290 | -
usage_prot_Q8L785 | prot_pool → prot_Q8L785 | chloroplast | - | At3g48110 | -
usage_prot_Q8LAH8 | prot_pool → prot_Q8LAH8 | chloroplast | - | At4g23900 | -
usage_prot_Q8LDU4 | prot_pool → prot_Q8LDU4 | chloroplast | - | At4g37000 | -
usage_prot_Q8LE52 | prot_pool → prot_Q8LE52 | chloroplast | - | At5g16710 | -
usage_prot_Q8RUF8 | prot_pool → prot_Q8RUF8 | chloroplast | - | At5g12040 | -
usage_prot_Q8RWT8 | prot_pool → prot_Q8RWT8 | chloroplast | - | At1g11870 | -
usage_prot_Q8RX72 | prot_pool → prot_Q8RX72 | chloroplast | - | At4g30910 | -
usage_prot_Q8RXE9 | prot_pool → prot_Q8RXE9 | chloroplast | - | At2g25840 | -
usage_prot_Q8RXK8 | prot_pool → prot_Q8RXK8 | chloroplast | - | At5g49030 | -
usage_prot_Q8RYE9 | prot_pool → prot_Q8RYE9 | chloroplast | - | At2g33255 | -
usage_prot_Q8S948 | prot_pool → prot_Q8S948 | chloroplast | - | At1g78510 | -
usage_prot_Q8VWJ1 | prot_pool → prot_Q8VWJ1 | chloroplast | - | At2g18950 | -
usage_prot_Q8VY26 | prot_pool → prot_Q8VY26 | chloroplast | - | At4g32810 | -
usage_prot_Q8VY77 | prot_pool → prot_Q8VY77 | chloroplast | - | At1g27695 | -
usage_prot_Q8VYJ1 | prot_pool → prot_Q8VYJ1 | chloroplast | - | At1g30520 | -
usage_prot_Q8VYW2 | prot_pool → prot_Q8VYW2 | chloroplast | - | At5g18670 | -
usage_prot_Q8W033 | prot_pool → prot_Q8W033 | chloroplast | - | At4g34240 | -
usage_prot_Q8W593 | prot_pool → prot_Q8W593 | chloroplast | - | At1g67280 | -
usage_prot_Q93Z53 | prot_pool → prot_Q93Z53 | chloroplast | - | At1g32440 | -
usage_prot_Q944P7 | prot_pool → prot_Q944P7 | chloroplast | - | At4g30920 | -
usage_prot_Q94A82 | prot_pool → prot_Q94A82 | chloroplast | - | At5g20070 | -
usage_prot_Q94AF2 | prot_pool → prot_Q94AF2 | chloroplast | - | At5g19150 | -
usage_prot_Q94F00 | prot_pool → prot_Q94F00 | chloroplast | - | At1g31190 | -
usage_prot_Q94FY7 | prot_pool → prot_Q94FY7 | chloroplast | - | At4g32770 | -
usage_prot_Q94JM2 | prot_pool → prot_Q94JM2 | chloroplast | - | At3g06200 | -
usage_prot_Q9C524 | prot_pool → prot_Q9C524 | chloroplast | - | At1g66430 | -
usage_prot_Q9C5U8 | prot_pool → prot_Q9C5U8 | chloroplast | - | At5g63890 | -
usage_prot_Q9C666 | prot_pool → prot_Q9C666 | chloroplast | - | At1g26220 | -
usage_prot_Q9C9L4 | prot_pool → prot_Q9C9L4 | chloroplast | - | At1g69720 | -
usage_prot_Q9CA67 | prot_pool → prot_Q9CA67 | chloroplast | - | At1g74470 | -
usage_prot_Q9FFC7 | prot_pool → prot_Q9FFC7 | chloroplast | - | At5g22800 | -
usage_prot_Q9FK88 | prot_pool → prot_Q9FK88 | chloroplast | - | At5g22510 | -
usage_prot_Q9FKS0 | prot_pool → prot_Q9FKS0 | chloroplast | - | At5g40870 | -
usage_prot_Q9FLW9 | prot_pool → prot_Q9FLW9 | chloroplast | - | At5g52920 | -
usage_prot_Q9FMT1 | prot_pool → prot_Q9FMT1 | chloroplast | - | At5g14200 | -
usage_prot_Q9FN41 | prot_pool → prot_Q9FN41 | chloroplast | - | At5g53850 | -
usage_prot_Q9FYC2 | prot_pool → prot_Q9FYC2 | chloroplast | - | At3g44880 | -
usage_prot_Q9FYR6 | prot_pool → prot_Q9FYR6 | chloroplast | - | At5g52520 | -
usage_prot_Q9LHR4 | prot_pool → prot_Q9LHR4 | chloroplast | - | At3g32040 | -
usage_prot_Q9LI77 | prot_pool → prot_Q9LI77 | chloroplast | - | At3g25660 | -
usage_prot_Q9LIA0 | prot_pool → prot_Q9LIA0 | chloroplast | - | At3g29430 | -
usage_prot_Q9LIK0 | prot_pool → prot_Q9LIK0 | chloroplast | - | At3g22960 | -
usage_prot_Q9LIK9 | prot_pool → prot_Q9LIK9 | chloroplast | - | At3g22890 | -
usage_prot_Q9LJE2 | prot_pool → prot_Q9LJE2 | chloroplast | - | At3g13490 | -
usage_prot_Q9LK34 | prot_pool → prot_Q9LK34 | chloroplast | - | At3g27190 | -
usage_prot_Q9LMR3 | prot_pool → prot_Q9LMR3 | chloroplast | - | At1g15710 | -
usage_prot_Q9LQC0 | prot_pool → prot_Q9LQC0 | chloroplast | - | At1g58300 | -
usage_prot_Q9LRR0 | prot_pool → prot_Q9LRR0 | chloroplast | - | At3g14510 | -
usage_prot_Q9LSA9 | prot_pool → prot_Q9LSA9 | chloroplast | - | At3g18680 | -
usage_prot_Q9LTX3 | prot_pool → prot_Q9LTX3 | chloroplast | - | At5g49970 | -
usage_prot_Q9LUD9 | prot_pool → prot_Q9LUD9 | chloroplast | - | At3g14550 | -
usage_prot_Q9LUE1 | prot_pool → prot_Q9LUE1 | chloroplast | - | At3g14530 | -
usage_prot_Q9LV03 | prot_pool → prot_Q9LV03 | chloroplast | - | At5g53460 | -
usage_prot_Q9LVI9 | prot_pool → prot_Q9LVI9 | chloroplast | - | At3g17810 | -
usage_prot_Q9LVJ3 | prot_pool → prot_Q9LVJ3 | chloroplast | - | At3g14050 | -
usage_prot_Q9LY74 | prot_pool → prot_Q9LY74 | chloroplast | - | At3g63410 | -
usage_prot_Q9LYN2 | prot_pool → prot_Q9LYN2 | chloroplast | - | At3g56090 | -
usage_prot_Q9M2T9 | prot_pool → prot_Q9M2T9 | chloroplast | - | At3g55400 | -
usage_prot_Q9M336 | prot_pool → prot_Q9M336 | chloroplast | - | At3g53900 | -
usage_prot_Q9M591 | prot_pool → prot_Q9M591 | chloroplast | - | At3g56940 | -
usage_prot_Q9M876 | prot_pool → prot_Q9M876 | chloroplast | - | At3g02660 | -
usage_prot_Q9M903 | prot_pool → prot_Q9M903 | chloroplast | - | At3g06960 | -
usage_prot_Q9M9V6 | prot_pool → prot_Q9M9V6 | chloroplast | - | At1g18870 | -
usage_prot_Q9M9Y8 | prot_pool → prot_Q9M9Y8 | chloroplast | - | At1g06820 | -
usage_prot_Q9S756 | prot_pool → prot_Q9S756 | chloroplast | - | At2g40300 | -
usage_prot_Q9S795 | prot_pool → prot_Q9S795 | chloroplast | - | At1g74920 | -
usage_prot_Q9S7D8 | prot_pool → prot_Q9S7D8 | chloroplast | - | At5g43780 | -
usage_prot_Q9S7H8 | prot_pool → prot_Q9S7H8 | chloroplast | - | At1g74710 | -
usage_prot_Q9SA14 | prot_pool → prot_Q9SA14 | chloroplast | - | At1g31180 | -
usage_prot_Q9SAC0 | prot_pool → prot_Q9SAC0 | chloroplast | - | At1g10830 | -
usage_prot_Q9SAK2 | prot_pool → prot_Q9SAK2 | chloroplast | - | At1g79460 | -
usage_prot_Q9SCY0 | prot_pool → prot_Q9SCY0 | chloroplast | - | At5g51820 | -
usage_prot_Q9SD76 | prot_pool → prot_Q9SD76 | chloroplast | - | At3g46970 | -
usage_prot_Q9SI64 | prot_pool → prot_Q9SI64 | chloroplast | - | At2g16500 | -
usage_prot_Q9SIE1 | prot_pool → prot_Q9SIE1 | chloroplast | - | At2g22250 | -
usage_prot_Q9SJ89 | prot_pool → prot_Q9SJ89 | chloroplast | - | At2g04700 | -
usage_prot_Q9SLA8 | prot_pool → prot_Q9SLA8 | chloroplast | - | At2g05990 | -
usage_prot_Q9SNY3 | prot_pool → prot_Q9SNY3 | chloroplast | - | At5g66280 | -
usage_prot_Q9SR43 | prot_pool → prot_Q9SR43 | chloroplast | - | At3g09150 | -
usage_prot_Q9SRL5 | prot_pool → prot_Q9SRL5 | chloroplast | - | At3g11050 | -
usage_prot_Q9SV64 | prot_pool → prot_Q9SV64 | chloroplast | - | At4g13050 | -
usage_prot_Q9SV68 | prot_pool → prot_Q9SV68 | chloroplast | - | At4g13010 | -
usage_prot_Q9SYH1 | prot_pool → prot_Q9SYH1 | chloroplast | - | At1g54130 | -
usage_prot_Q9SZ54 | prot_pool → prot_Q9SZ54 | chloroplast | - | At4g31870 | -
usage_prot_Q9SZ63 | prot_pool → prot_Q9SZ63 | chloroplast | - | At4g11980 | -
usage_prot_Q9SZR0 | prot_pool → prot_Q9SZR0 | chloroplast | - | At4g29890 | -
usage_prot_Q9ZPF5 | prot_pool → prot_Q9ZPF5 | chloroplast | - | At4g08870 | -
usage_prot_Q9ZSK1 | prot_pool → prot_Q9ZSK1 | chloroplast | - | At1g64970 | -
usage_prot_Q9ZU77 | prot_pool → prot_Q9ZU77 | chloroplast | - | At2g18620 | -
usage_prot_Q9ZUC1 | prot_pool → prot_Q9ZUC1 | chloroplast | - | At1g23740 | -
usage_prot_Q9ZUR7 | prot_pool → prot_Q9ZUR7 | chloroplast | - | At2g37500 | -
usage_prot_standard | prot_pool → prot_standard | chloroplast | - | std | -
valine:(S)-3-methyl-2-oxopentanoate aminotransferase | L-Valine + (S)-3-Methyl-2-oxopentanoic acid + 0.448643 prot_standard → H+, proton + L-Isoleucine + 3-Methyl-2-oxobutanoate | chloroplast | 2.6.1.32 | - | -
FADH2:NAD+ oxidoreductase | FADH2 + Nicotinamide adenine dinucleotide + 0.448643 prot_standard → Nicotinamide adenine dinucleotide - reduced + FAD; Flavin adenine dinucleotide + H+, proton | chloroplast | 1.5.1.36, 1.5.1.37, 1.5.1.45 | - | -